Cardiolipin Biosynthesis CL(20:3(11Z,14Z,17Z)/18:1(9Z)/22:5(4Z,7Z,10Z,13Z,16Z)/20:3(11Z,14Z,17Z)) (SMP0321204)

Organism: Mus musculus
Category: Metabolite Pathway / Metabolic

Summary
Cardiolipin (CL) is an important component of the inner mitochondrial membrane where it constitutes about 20% of the total lipid composition. It is essential for the optimal function of numerous enzymes that are involved in mitochondrial energy metabolism (Wikipedia). Cardiolipin biosynthesis occurs mainly in the mitochondria, but there also exists an alternative synthesis route for CDP-diacylglycerol that takes place in the endoplasmic reticulum. This second route may supplement this pathway. All membrane-localized enzymes are coloured dark green in the image. First, dihydroxyacetone phosphate (or glycerone phosphate) from glycolysis is used by the cytosolic enzyme glycerol-3-phosphate dehydrogenase [NAD(+)] to synthesize sn-glycerol 3-phosphate. Second, the mitochondrial outer membrane enzyme glycerol-3-phosphate acyltransferase esterifies an acyl-group to the sn-1 position of sn-glycerol 3-phosphate to form 1-acyl-sn-glycerol 3-phosphate (lysophosphatidic acid or LPA). Third, the enzyme 1-acyl-sn-glycerol-3-phosphate acyltransferase converts LPA into phosphatidic acid (PA or 1,2-diacyl-sn-glycerol 3-phosphate) by esterifying an acyl-group to the sn-2 position of the glycerol backbone. PA is then transferred to the inner mitochondrial membrane to continue cardiolipin synthesis. Fourth, magnesium-dependent phosphatidate cytidylyltransferase catalyzes the conversion of PA into CDP-diacylglycerol. Fifth, CDP-diacylglycerol--glycerol-3-phosphate 3-phosphatidyltransferase synthesizes phosphatidylglycerophosphate (PGP). Sixth, phosphatidylglycerophosphatase and protein-tyrosine phosphatase dephosphorylates PGP to form phosphatidylglycerol (PG). Last, cardiolipin synthase catalyzes the synthesis of cardiolipin by transferring a phosphatidyl group from a second CDP-diacylglycerol to PG. It requires a divalent metal cation cofactor.

Reactions among these elements
1. Dihydroxyacetone phosphate + NADH => Glycerol 3-phosphate + NAD; catalysed by Glycerol-3-phosphate dehydrogenase [NAD(+)], cytoplasmic (Gpd1)

Proteins
Glycerol-3-phosphate dehydrogenase [NAD(+)], cytoplasmic (Gpd1, P13707); Glycerol-3-phosphate dehydrogenase [NAD(+)], cytoplasmic (Gpd1, Q5DTS5); 1-Acyl-sn-glycerol-3-phosphate acyltransferase epsilon (Agpat5, Q9D1E8); 1-acyl-sn-glycerol-3-phosphate acyltransferase epsilon (Agpat5, Q8CGN6); Phosphatidate cytidylyltransferase 2 (Cds2, Q99L43); Phosphatidate cytidylyltransferase 2 (Cds2, Q6NSU1); CDP-diacylglycerol--glycerol-3-phosphate 3-phosphatidyltransferase, mitochondrial (Pgs1, Q8BHF7); CDP-diacylglycerol--glycerol-3-phosphate 3-phosphatidyltransferase, mitochondrial (Pgs1, Q8R4R7); Phosphatidylglycerophosphatase and protein-tyrosine phosphatase 1 (Ptpmt1, Q66GT5); Phosphatidylglycerophosphatase and protein-tyrosine phosphatase 1 (Ptpmt1, Q9D622); Glycerol-3-phosphate acyltransferase; Cardiolipin synthase

Genes in the diagram
Gpam, Crls1

Metabolites
Coenzyme A; Cytidine monophosphate; Cytidine triphosphate; Dihydroxyacetone phosphate; Eicosatrienoyl-CoA; Glycerol 3-phosphate; Hydrogen Ion; NAD; NADH; Oleoyl-CoA; PG(16:0/16:0); Phosphate; Pyrophosphate; Water

References
PMID 3027100, PMID 3755721, PMID 3015943, PMID 1721057, PMID 16682971, PMID 16141072